KBase model GCF_000148645.1: Folate biosynthesis
Organism: Ferrimonas balearica DSM 9799
15 reactions and 14 genes.
The model file names no subsystems; reactions are grouped by the subsystem or pathway that their identifiers have in BiGG, VMH, KEGG or MetaCyc, so a group may be only a fragment of its pathway.

reaction | equation | compartment | EC | gene rule | PMID
5,6,7,8-tetrahydrobiopterin:NAD+ oxidoreductase | NADH + H+ + Dihydrobiopterin ⇌ NAD + Tetrahydrobiopterin | cytosol | 1.5.1.34, 1.6.99.7 | FBAL_RS06515 | -
5,6,7,8-tetrahydrobiopterin:NADP+ oxidoreductase | NADPH + H+ + Dihydrobiopterin ⇌ NADP + Tetrahydrobiopterin | cytosol | 1.5.1.34 | FBAL_RS06515 | -
chorismate:L-glutamine aminotransferase | L-Glutamine + Chorismate ⇌ L-Glutamate + ADC | cytosol | 2.6.1.85 | FBAL_RS17440 or FBAL_RS12940 or pabB | -
7,8-dihydropteroate:L-glutamate ligase (ADP-forming) | ATP + L-Glutamate + Dihydropteroate → ADP + Phosphate + H+ + Dihydrofolate | cytosol | 6.3.2.12, 6.3.2.17 | folC | -
Tetrahydrofolate:L-glutamate gamma-ligase (ADP-forming) | ATP + L-Glutamate + Tetrahydrofolate → ADP + Phosphate + H+ + THF-L-glutamate | cytosol | 6.3.2.17 | folC | -
4-amino-4-deoxychorismate pyruvate-lyase | ADC → Pyruvate + H+ + ABEE | cytosol | 4.1.3.38 | pabC | -
2-amino-4-hydroxy-6-hydroxymethyl-7,8-dihydropteridine-diphosphate:4-aminobenzoate 2-amino-4-hydroxydihydropteridine-6-methenyltransferase | ABEE + 2-Amino-4-hydroxy-6-hydroxymethyl-7-8-dihydropteridinediphosphate → PPi + H+ + Dihydropteroate | cytosol | 2.5.1.15 | folP | -
2-amino-4-hydroxy-6-hydroxymethyl-7,8-dihydropteridine:4-aminobenzoate 2-amino-4-hydroxydihydropteridine-6-methenyltransferase | ABEE + 6-hydroxymethyl dihydropterin ⇌ H2O + Dihydropteroate | cytosol | 2.5.1.15 | folP | -
GTP 8,9-hydrolase | H2O + GTP → Formamidopyrimidine nucleoside triphosphate | cytosol | 3.5.4.16 | folE or folE2 | -
formamidopyrimidine nucleoside triphosphate amidohydrolase | H2O + Formamidopyrimidine nucleoside triphosphate ⇌ Formate + H+ + 2,5-Diaminopyrimidine nucleoside triphosphate | cytosol | 3.5.4.16 | folE or folE2 | -
2,5-Diaminopyrimidine nucleoside triphosphate mutase | 2,5-Diaminopyrimidine nucleoside triphosphate ⇌ 2,5-Diamino-6-(5'-triphosphoryl-3',4'-trihydroxy-2'-oxopentyl)- amino-4-oxopyrimidine | cytosol | 3.5.4.16 | folE or folE2 | -
2-Amino-4-hydroxy-6-(erythro-1,2,3-trihydroxypropyl) dihydropteridine triphosphate hydrolase | 2,5-Diamino-6-(5'-triphosphoryl-3',4'-trihydroxy-2'-oxopentyl)- amino-4-oxopyrimidine → H2O + 7,8-Dihydroneopterin 3'-triphosphate | cytosol | 3.5.4.16 | folE or folE2 | -
2-Amino-4-hydroxy-6-(erythro-1,2,3-trihydroxypropyl) dihydropteridine triphosphate phosphohydrolase (alkaline optimum) | 3 H2O + 7,8-Dihydroneopterin 3'-triphosphate → 3 Phosphate + 3 H+ + Dihydroneopterin | cytosol | 3.1.3.1 | FBAL_RS06395 and FBAL_RS09200 and FBAL_RS10790 | -
2-amino-4-hydroxy-6-(D-erythro-1,2,3-trihydroxypropyl)-7,8-dihydropteridine glycolaldehyde-lyase | Dihydroneopterin ⇌ Glycolaldehyde + 6-hydroxymethyl dihydropterin | cytosol | 4.1.2.25 | folB | -
ATP:2-amino-4-hydroxy-6-hydroxymethyl-7,8-dihydropteridine 6'-pyrophosphotransferase | ATP + 6-hydroxymethyl dihydropterin ⇌ AMP + H+ + 2-Amino-4-hydroxy-6-hydroxymethyl-7-8-dihydropteridinediphosphate | cytosol | 2.7.6.3 | folK and folK | -

Genes: folP, folB, folE, folE2, folK, FBAL_RS06395, FBAL_RS09200, FBAL_RS10790, FBAL_RS06515, pabC, FBAL_RS17440, FBAL_RS12940, pabB, folC